Ubiquinone and other terpenoid-quinone biosynthesis in Streptococcus pneumoniae 4027 06
Subsystem of AGORA2 Streptococcus pneumoniae 4027 06, a genome-scale metabolic model of Streptococcus pneumoniae 4027 06, version 2.01. It holds 18 reactions and 1 gene.

- chorismate -> 4-hydroxybenzoate + Pyruvate in the cytosol. Chorismate pyruvate lyase (EC 4.1.3.40), no gene assigned.
- 4-hydroxybenzoate + all-trans-Octaprenyl diphosphate -> 3-Octaprenyl-4-hydroxybenzoate + Diphosphate in the cytosol. Hydroxybenzoate octaprenyltransferase (EC 2.5.1.39), no gene assigned.
- 3-Octaprenyl-4-hydroxybenzoate + H+ -> 2-Octaprenylphenol + CO2 in the cytosol. Octaprenyl-hydroxybenzoate decarboxylase (EC 4.1.1.-), no gene assigned.
- 2-Octaprenylphenol + 2 ATP + 3 H2O + NAD+ -> 2-Octaprenyl-6-hydroxyphenol + 2 ADP + 3 H+ + NADH + 2 phosphate in the cytosol. 2-Octaprenylphenol hydroxylase (anaerobic), no gene assigned.
- 2-Octaprenyl-6-hydroxyphenol + S-Adenosyl-L-methionine -> 2-Octaprenyl-6-methoxyphenol + S-Adenosyl-L-homocysteine + H+ in the cytosol. 2-octaprenyl-6-hydroxyphenol methylase (EC 2.1.1.222, 2.1.1.64), no gene assigned.
- 2-Octaprenyl-6-methoxyphenol + 2 ATP + 3 H2O + NAD+ -> 2-Octaprenyl-6-methoxy-1,4-benzoquinol + 2 ADP + 3 H+ + NADH + 2 phosphate in the cytosol. 2-octaprenyl-6-methoxyphenol hydroxylase (anaerobic) (EC 1.14.13.-), no gene assigned.
- 2-Octaprenyl-6-methoxy-1,4-benzoquinol + S-Adenosyl-L-methionine -> 2-Octaprenyl-3-methyl-6-methoxy- 1,4-benzoquinol + S-Adenosyl-L-homocysteine + H+ in the cytosol. 2-Octaprenyl-6-methoxy-benzoquinol methylase (EC 2.1.1.201), no gene assigned.
- 2-Octaprenyl-3-methyl-6-methoxy- 1,4-benzoquinol + 2 ATP + 3 H2O + NAD+ -> 2-Octaprenyl-3-methyl-5-hydroxy-6-methoxy-1,4-benzoquinol + 2 ADP + 3 H+ + NADH + 2 phosphate in the cytosol. 2-Octaprenyl-3-methyl-6-methoxy-1,4-benzoquinol hydroxylase (anaerobic) (EC 1.14.13.-), no gene assigned.
- 2-Octaprenyl-3-methyl-5-hydroxy-6-methoxy-1,4-benzoquinol + S-Adenosyl-L-methionine -> S-Adenosyl-L-homocysteine + H+ + Ubiquinol-8 in the cytosol. 3-Dimethylubiquinonol 3-methyltransferase (EC 2.1.1.64), no gene assigned.
- S-Adenosyl-L-homocysteine + H+ + Menaquinone 7 -> 2-Demethylmenaquinone 7 + S-Adenosyl-L-methionine in the cytosol. S-adenosylmethione:2-demthylmenaquinone methyltransferase (menaquinone 7), reversed (EC 2.1.1.163), no gene assigned.
- 2-Demethylmenaquinone 7 + CO2 + NADH + Diphosphate -> 1,4-Dihydroxy-2-naphthoate + all-trans-Heptaprenyl diphosphate + NAD+ in the cytosol. 1,4-dihydroxy-2-naphthoate polyprenyltransferase (EC 2.5.1.74), no gene assigned.
- 1,4-Dihydroxy-2-naphthoate + H+ + all-trans-Octaprenyl diphosphate -> 2-Demethylmenaquinol 8 + CO2 + Diphosphate in the cytosol. 1,4-dihydroxy-2-naphthoate octaprenyltransferase (EC 2.5.1.74), no gene assigned.
- 2-Demethylmenaquinone 8 + S-Adenosyl-L-methionine <-> S-Adenosyl-L-homocysteine + H+ + Menaquinone 8 in the cytosol. S-adenosylmethione:2-demthylmenaquinone methyltransferase (menaquinone 8), encoded by 760864.3.1494.peg.
- 2-Oxoglutarate + H+ + Isochorismate <-> 2-Succinyl-6-hydroxy-2,4-cyclohexadiene-1-carboxylate + CO2 + Pyruvate in the cytosol. 2 succinyl 6 hydroxy 2 4 cyclohexadiene 1 carboxylate synthase (EC 4.2.99.20, 2.2.1.9), no gene assigned.
- 2-Succinyl-6-hydroxy-2,4-cyclohexadiene-1-carboxylate -> H2O + o-Succinylbenzoate in the cytosol. O-succinylbenzoate-CoA synthase (EC 4.2.1.-), no gene assigned.
- ATP + CoA + o-Succinylbenzoate -> AMP + Diphosphate + O-Succinylbenzoyl-CoA in the cytosol. o-succinylbenzoate-CoA ligase (EC 6.2.1.26), no gene assigned.
- O-Succinylbenzoyl-CoA -> CoA + 1,4-Dihydroxy-2-naphthoate in the cytosol. naphthoate synthase (EC 4.1.3.36), no gene assigned.
- chorismate <-> Isochorismate in the cytosol. isochorismate synthase (EC 5.4.99.6), no gene assigned.